Mannan Metabolism in an organism or community that the file does not name
Subsystem of SRR9275404.asm1 (Gibbons-Lab/2021_microbiome_course_data), a genome-scale metabolic model of an organism or community that the file does not name. It holds 7 reactions and 1 gene.
The model file names no subsystems; reactions are grouped by the subsystem or pathway that their identifiers have in BiGG, VMH, KEGG or MetaCyc, so a group may be only a fragment of its pathway.

- Galactomannan(n=4 repeat units mannose, alpha-1,4 man) + 3 H2O => D-Galactose + 3 D-Mannose in the cytosol. Hydrolysis of galactomannan, encoded by k141_133_22.
- Galactomannan(n=6 repeat units mannose, alpha-1,4 man) + 5 H2O => 2 D-Galactose + 4 D-Mannose in the cytosol. Hydrolysis of galactomannan, encoded by k141_133_22.
- Glucomannan (n=4 repeat units, glc beta-1,4 man) + 3 H2O => D-Glucose + 3 D-Mannose in the cytosol. Hydrolysis of glucomannan, encoded by k141_133_22.
- Glucomannan (n=6 repeat units, glc beta-1,4 man) + 5 H2O => 2 D-Glucose + 4 D-Mannose in the cytosol. Hydrolysis of glucomannan, encoded by k141_133_22.
- H2O + Mannotetraose => D-Mannose + Mannotriose (beta-1,4) in the cytosol. Mannase, encoded by k141_133_22.
- H2O + Mannotriose (beta-1,4) => D-Mannose + Mannobiose (beta-1,4) in the cytosol. Mannase, encoded by k141_133_22.
- H2O + Mannobiose (beta-1,4) => 2 D-Mannose in the cytosol. Mannase, encoded by k141_133_22.